Lactobacillus johnsonii strain 117k (Tjmoutinho/Lactobacillus): Peptidoglycan biosynthesis
Organism: Lactobacillus johnsonii
7 reactions and 4 genes.
The model file names no subsystems; reactions are grouped by the subsystem or pathway that their identifiers have in BiGG, VMH, KEGG or MetaCyc, so a group may be only a fragment of its pathway.

1. UDP-N-acetylmuramoyl-L-alanyl-D-glutamate:L-lysine gamma-ligase (ADP-forming), EC 6.3.2.7
   ATP + L-Lysine + UDP-N-acetylmuramoyl-L-alanyl-D-glutamate <-> ADP + Phosphate + H+ + UDP-N-acetylmuramoyl-L-alanyl-D-glutamyl-L-lysine  (cytosol)
   Genes: 33959_._333_._peg_._845

2. Undecaprenyl-diphosphate phosphohydrolase, EC 3.6.1.27
   H2O + Bactoprenyl diphosphate -> Phosphate + 2 H+ + Undecaprenylphosphate  (cytosol)

3. UDPMurAc(oyl-L-Ala-D-gamma-Glu-L-Lys-D-Ala-D-Ala):undecaprenyl-phosphate phospho-N-acetylmuramoyl-pentapeptide-transferase, EC 2.7.8.13
   Undecaprenylphosphate + UDPMurAc(oyl-L-Ala-D-gamma-Glu-L-Lys-D-Ala-D-Ala) <-> UMP + MurAc(oyl-L-Ala-D-gamma-Glu-L-Lys-D-Ala-D-Ala)-diphospho- undecaprenol  (cytosol)
   Genes: 33959_._333_._peg_._231

4. UDP-N-acetylmuramoyl-L-alanyl-gamma-D-glutamyl-meso-2,6-diaminopimeloyl-D-alanyl-D-alanine:undecaprenyl-phosphate phospho-N-acetylmuramoyl-pentapeptide-transferase, EC 2.7.8.13
   Undecaprenylphosphate + UDP-N-acetylmuramoyl-L-alanyl-D-glutamyl-6-carboxy-L-lysyl-D-alanyl- D-alanine <-> UMP + Undecaprenyl-diphospho-N-acetylmuramoyl-L-alanyl-D-glutamyl-meso-2-6-diaminopimeloyl-D-alanyl-D-alanine  (cytosol)
   Genes: 33959_._333_._peg_._231

5. UDP-N-acetyl-D-glucosamine:undecaprenyl-diphospho-N-acetylmuramoyl-L-alanyl-gamma-D-glutamyl-meso-2,6-diaminopimeloyl-D-alanyl-D-alanine 4-beta-N-acetylglucosaminlytransferase, EC 2.4.1.227
   UDP-N-acetylglucosamine + Undecaprenyl-diphospho-N-acetylmuramoyl-L-alanyl-D-glutamyl-meso-2-6-diaminopimeloyl-D-alanyl-D-alanine <-> UDP + Undecaprenyl-diphospho-N-acetylmuramoyl--N-acetylglucosamine-L-ala-D-glu-meso-2-6-diaminopimeloyl-D-ala-D-ala  (cytosol)
   Genes: 33959_._333_._peg_._229

6. UDP-N-acetyl-D-glucosamine:N-acetyl-alpha-D-muramyl(oyl-L-Ala-gamma-D-Glu-L-Lys-D-Ala-D-Ala)-diphosphoundecaprenol 4-beta-N-acetylglucosaminlytransferase, EC 2.4.1.227
   UDP-N-acetylglucosamine + MurAc(oyl-L-Ala-D-gamma-Glu-L-Lys-D-Ala-D-Ala)-diphospho- undecaprenol <-> UDP + Undecaprenyl-diphospho-N-acetylmuramoyl-(N-acetylglucosamine)-L-alanyl-gamma-D-glutamyl-L-lysyl-D-alanyl-D-alanine  (cytosol)
   Genes: 33959_._333_._peg_._229

7. Undecaprenyl-diphospho-N-acetylmuramoyl-(N-acetylglucosamine)-L-alanyl-gamma-D-glutamyl-L-lysyl-D-alanyl-D-alanine:ammonia ligase (ADP-forming), EC 6.3.5.-
   ATP + NH3 + Undecaprenyl-diphospho-N-acetylmuramoyl-(N-acetylglucosamine)-L-alanyl-gamma-D-glutamyl-L-lysyl-D-alanyl-D-alanine -> ADP + Phosphate + H+ + Undecaprenyl-diphospho-N-acetylmuramoyl-(N-acetylglucosamine)-L-alanyl-D-isoglutaminyl-L-lysyl-D-alanyl-D-alanine  (cytosol)
   Genes: 33959_._333_._peg_._839